AGORA2 Cutibacterium granulosum TM11: Heme synthesis
Organism: Cutibacterium granulosum TM11
9 reactions and 9 genes.

- L-Glutamate 1-semialdehyde <-> 5-Amino-4-oxopentanoate in the cytosol. glutamate-1-semialdehyde aminotransferase (EC 5.4.3.8), encoded by H640_RS01065. MetaNetX MNXR2422.
- 2 5-Amino-4-oxopentanoate -> 2 Water + proton + Porphobilinogen in the cytosol. Porphobilinogen Synthase (EC 4.2.1.24), encoded by H640_RS01060. Rhea 24067; KEGG R00036; MetaNetX MNXR103095.
- Water + 4 Porphobilinogen -> Hydroxymethylbilane + 4 Ammonium in the cytosol. Hydroxymethylbilane Synthase (EC 2.5.1.61, 4.3.1.8), encoded by H640_RS01050. Rhea 13188; KEGG R00084; MetaNetX MNXR100658.
- Hydroxymethylbilane -> Water + Uroporphyrinogen III in the cytosol. Uroporphyrinogen-Iii Synthase (EC 4.2.1.75), encoded by H640_RS00980 or H640_RS01055. KEGG R03165; MetaNetX MNXR105139.
- 4 proton + Uroporphyrinogen III -> 4 Carbon dioxide + Coproporphyrinogen III in the cytosol. Uroporphyrinogen Decarboxylase (Uroporphyrinogen Iii) (EC 4.1.1.37), encoded by H640_RS01040. KEGG R03197; MetaNetX MNXR105140.
- Coproporphyrinogen III + 2 proton + O2 -> 2 Carbon dioxide + 2 Water + Protoporphyrinogen IX in the cytosol. Coproporphyrinogen Oxidase (O2 Required) (EC 1.3.3.3), encoded by H640_RS02775. Rhea 18260; KEGG R03220; MetaNetX MNXR96880.
- 3 O2 + 2 Protoporphyrinogen IX -> 6 Water + 2 Protoporphyrin in the cytosol. protoporphyrin hydrolase (EC 1.3.3.4), encoded by H640_RS01045. MetaNetX MNXR69777.
- Fe2+ + Protoporphyrin -> 2 proton + Protoheme in the cytosol. Ferrochelatase, Cytosol, encoded by H640_RS09680. MetaNetX MNXR70157.
- UroporphyrinogenI + 4 proton -> 4 Carbon dioxide + Coproporphyrinogen I in the cytosol. uroporphyrinogen decarboxylase (uroporphyrinogen I) (EC 4.1.1.37), encoded by H640_RS01040. MetaNetX MNXR5289.